Biosynthesis of cofactors - Chrysemys picta (western painted turtle)
KEGG pathway cpic01240
Organism: Chrysemys picta (western painted turtle) (Eukaryotes > Animals > Reptiles > Testudines)
Derived from the reference map by orthology, which does not show that the pathway is active here.
Class: Pathway map

[Heme biosynthesis, animals and fungi, glycine => heme (module M00868, complete in this genome)]
1) Glycine => 5-Aminolevulinate. Succinyl-CoA + Glycine <=> 5-Aminolevulinate + CoA + CO2 (R00830, EC 2.3.1.37). Catalysed by 5-aminolevulinate synthase: ALAS1 (101937796), ALAS2 (101953465).
2) 5-Aminolevulinate => Porphobilinogen. 2 5-Aminolevulinate <=> Porphobilinogen + 2 H2O (R00036, EC 4.2.1.24). Catalysed by porphobilinogen synthase: ALAD (101934612).
3) Porphobilinogen => Hydroxymethylbilane. 4 Porphobilinogen + H2O <=> Hydroxymethylbilane + 4 Ammonia (R00084, EC 2.5.1.61). Catalysed by hydroxymethylbilane synthase: VPS11 (101949147).
4) Hydroxymethylbilane => Uroporphyrinogen III. Hydroxymethylbilane <=> Uroporphyrinogen III + H2O (R03165, EC 4.2.1.75). Catalysed by uroporphyrinogen-III synthase: UROS (101934727).
5) Uroporphyrinogen III => Coproporphyrinogen III. Uroporphyrinogen III <=> Coproporphyrinogen III + 4 CO2 (R03197, EC 4.1.1.37). Catalysed by uroporphyrinogen decarboxylase: UROD (101931507).
6) Coproporphyrinogen III => Protoporphyrinogen IX. Coproporphyrinogen III + Oxygen <=> Protoporphyrinogen IX + 2 CO2 + 2 H2O (R03220, EC 1.3.3.3). Catalysed by coproporphyrinogen III oxidase: CPOX (101942211).
7) Protoporphyrinogen IX => Protoporphyrin. Protoporphyrinogen IX + 3 Oxygen <=> Protoporphyrin + 3 Hydrogen peroxide (R03222, EC 1.3.3.4). Catalysed by protoporphyrinogen/coproporphyrinogen III oxidase: PPOX (101944114).
8) Protoporphyrin => Heme. Protoporphyrin + Fe2+ <=> Heme + 2 H+ (R00310, EC 4.98.1.1). Catalysed by protoporphyrin/coproporphyrin ferrochelatase: FECH (101937201).

[NAD biosynthesis, tryptophan => quinolinate => NAD (module M00912, complete in this genome)]
1) L-Tryptophan => L-Formylkynurenine. L-Tryptophan + Oxygen <=> L-Formylkynurenine (R00678, EC 1.13.11.11, 1.13.11.52). Catalysed by tryptophan 2,3-dioxygenase: TDO2 (101947033); indoleamine 2,3-dioxygenase: 101943268, 101943538.
2) L-Formylkynurenine => L-Kynurenine. L-Formylkynurenine + H2O <=> Formate + L-Kynurenine (R01959, EC 3.5.1.9). Catalysed by arylformamidase: AFMID (101933108).
3) L-Kynurenine => 3-Hydroxy-L-kynurenine. L-Kynurenine + Oxygen + NADPH + H+ <=> 3-Hydroxy-L-kynurenine + NADP+ + H2O (R01960, EC 1.14.13.9). Catalysed by kynurenine 3-monooxygenase: KMO (101953201).
4) 3-Hydroxy-L-kynurenine => 3-Hydroxyanthranilate. 3-Hydroxy-L-kynurenine + H2O <=> 3-Hydroxyanthranilate + L-Alanine (R02668, EC 3.7.1.3). Catalysed by kynureninase: KYNU (101953078).
5) 3-Hydroxyanthranilate => 2-Amino-3-carboxymuconate semialdehyde. 3-Hydroxyanthranilate + Oxygen <=> 2-Amino-3-carboxymuconate semialdehyde (R02665, EC 1.13.11.6). Catalysed by 3-hydroxyanthranilate 3,4-dioxygenase: HAAO (101945388).
6) 2-Amino-3-carboxymuconate semialdehyde => Quinolinate. Quinolinate + H2O <=> 2-Amino-3-carboxymuconate semialdehyde (R04293). Non-enzymatic.
7) Quinolinate => Nicotinate D-ribonucleotide. Nicotinate D-ribonucleotide + Diphosphate + CO2 <=> Quinolinate + 5-Phospho-alpha-D-ribose 1-diphosphate (R03348, EC 2.4.2.19). Catalysed by nicotinate-nucleotide pyrophosphorylase (carboxylating): QPRT (101937052).
8) Nicotinate D-ribonucleotide => Deamino-NAD+. ATP + Nicotinate D-ribonucleotide <=> Diphosphate + Deamino-NAD+ (R03005, EC 2.7.7.1, 2.7.7.18). Catalysed by nicotinamide mononucleotide adenylyltransferase: NMNAT1 (101933323), NMNAT2 (101936252), NMNAT3 (101942583).
9) Deamino-NAD+ => NAD+. ATP + Deamino-NAD+ + L-Glutamine + H2O <=> AMP + Diphosphate + NAD+ + L-Glutamate (R00257, EC 6.3.5.1). Catalysed by NAD+ synthase (glutamine-hydrolysing): NADSYN1 (101947886).

[Ubiquinone biosynthesis, eukaryotes, 4-hydroxybenzoate + polyprenyl-PP => ubiquinone (module M00128, complete in this genome)]
1) 4-Hydroxybenzoate + all-trans-Polyprenyl diphosphate => 4-Hydroxy-3-polyprenylbenzoate. all-trans-Polyprenyl diphosphate + 4-Hydroxybenzoate <=> 4-Hydroxy-3-polyprenylbenzoate + Diphosphate (R05000, EC 2.5.1.39). Catalysed by 4-hydroxybenzoate polyprenyltransferase: COQ2 (101951869).
2) 4-Hydroxy-3-polyprenylbenzoate => 3,4-Dihydroxy-5-polyprenylbenzoate. 4-Hydroxy-3-polyprenylbenzoate + 2 Reduced [2Fe-2S] ferredoxin + Oxygen + 2 H+ <=> 3,4-Dihydroxy-5-polyprenylbenzoate + 2 Oxidized [2Fe-2S] ferredoxin + H2O (R08770, EC 1.14.15.45). Catalysed by 4-hydroxy-3-polyprenylbenzoate 5-hydroxylase / 2-methoxy-6-polyprenylphenol 4-hydroxylase: COQ6 (101952074).
3) 3,4-Dihydroxy-5-polyprenylbenzoate => 3-Methoxy-4-hydroxy-5-polyprenylbenzoate. 3,4-Dihydroxy-5-polyprenylbenzoate + S-Adenosyl-L-methionine <=> 3-Methoxy-4-hydroxy-5-polyprenylbenzoate + S-Adenosyl-L-homocysteine (R08771, EC 2.1.1.114). Catalysed by polyprenyldihydroxybenzoate methyltransferase / 3-demethylubiquinol 3-O-methyltransferase: COQ3 (101933988).
4) 3-Methoxy-4-hydroxy-5-polyprenylbenzoate => 2-Polyprenyl-6-methoxyphenol. 3-Methoxy-4-hydroxy-5-polyprenylbenzoate <=> 2-Polyprenyl-6-methoxyphenol + CO2 (R08772, EC 4.1.1.130). Catalysed by 4-hydroxy-3-methoxy-5-polyprenylbenzoate decarboxylase: COQ4 (101936089).
5) 2-Polyprenyl-6-methoxyphenol => 2-Methoxy-6-all-trans-polyprenyl-1,4-benzoquinol. 2-Polyprenyl-6-methoxyphenol + 2 Reduced [2Fe-2S] ferredoxin + Oxygen + 2 H+ <=> 2-Methoxy-6-all-trans-polyprenyl-1,4-benzoquinol + 2 Oxidized [2Fe-2S] ferredoxin + H2O (R13426, EC 1.14.15.46). Catalysed by 4-hydroxy-3-polyprenylbenzoate 5-hydroxylase / 2-methoxy-6-polyprenylphenol 4-hydroxylase: COQ6.
6) 2-Methoxy-6-all-trans-polyprenyl-1,4-benzoquinol => 5-Methoxy-2-methyl-3-(all-trans-polyprenyl)benzene-1,4-diol. S-Adenosyl-L-methionine + 2-Methoxy-6-all-trans-polyprenyl-1,4-benzoquinol <=> S-Adenosyl-L-homocysteine + 5-Methoxy-2-methyl-3-(all-trans-polyprenyl)benzene-1,4-diol (R09737, EC 2.1.1.201). Catalysed by 2-methoxy-6-polyprenyl-1,4-benzoquinol methylase: COQ5 (101937336).
7) 5-Methoxy-2-methyl-3-(all-trans-polyprenyl)benzene-1,4-diol => 2-Polyprenyl-3-methyl-6-methoxy-1,4-benzoquinone. Reaction R13456. No gene is listed for this step.
8) 2-Polyprenyl-3-methyl-6-methoxy-1,4-benzoquinone => 2-Polyprenyl-3-methyl-5-hydroxy-6-methoxy-1,4-benzoquinone. 2-Polyprenyl-3-methyl-6-methoxy-1,4-benzoquinone + NADH + Oxygen <=> 2-Polyprenyl-3-methyl-5-hydroxy-6-methoxy-1,4-benzoquinone + NAD+ + H2O (R13408, EC 1.14.13.253). Catalysed by 3-demethoxyubiquinone 3-hydroxylase (NADH): COQ7 (101946060).
9) 2-Polyprenyl-3-methyl-5-hydroxy-6-methoxy-1,4-benzoquinone => Ubiquinone. 2-Polyprenyl-3-methyl-5-hydroxy-6-methoxy-1,4-benzoquinone + S-Adenosyl-L-methionine <=> Ubiquinone + S-Adenosyl-L-homocysteine (R08781, EC 2.1.1.64). Catalysed by polyprenyldihydroxybenzoate methyltransferase / 3-demethylubiquinol 3-O-methyltransferase: COQ3.

[Ascorbate biosynthesis, animals, glucose-1P => ascorbate (module M00129, complete in this genome)]
1) D-Glucose 1-phosphate => UDP-glucose. UTP + D-Glucose 1-phosphate <=> Diphosphate + UDP-glucose (R00289, EC 2.7.7.9). Catalysed by UTP--glucose-1-phosphate uridylyltransferase: UGP2 (101948455).
2) UDP-glucose => UDP-glucuronate. UDP-glucose + H2O + 2 NAD+ <=> UDP-glucuronate + 2 NADH + 2 H+ (R00286, EC 1.1.1.22). Catalysed by UDPglucose 6-dehydrogenase: UGDH (101941904).
3) UDP-glucuronate => beta-D-Glucuronoside. UDP-glucuronate + ROH <=> UDP + beta-D-Glucuronoside (R01383, EC 2.4.1.17). Catalysed by glucuronosyltransferase: 101936446, 101946980, 112060180.
4) beta-D-Glucuronoside => D-Glucuronate. H2O + beta-D-Glucuronoside <=> D-Glucuronate + Alcohol (R01478, EC 3.2.1.31). Catalysed by beta-glucuronidase: GUSB (101931811).
5) D-Glucuronate => L-Gulonate. L-Gulonate + NADP+ <=> D-Glucuronate + NADPH + H+ (R01481, EC 1.1.1.2). Catalysed by alcohol dehydrogenase (NADP+): AKR1A1 (101951623).
6) L-Gulonate => L-Gulono-1,4-lactone. L-Gulono-1,4-lactone + H2O <=> L-Gulonate (R02933, EC 3.1.1.17). Catalysed by gluconolactonase: 101941338, RGN (101941613).
7) L-Gulono-1,4-lactone => Ascorbate. L-Gulono-1,4-lactone + Oxygen <=> L-xylo-Hexulonolactone + Hydrogen peroxide (R03184, EC 1.1.3.8). Catalysed by L-gulonolactone oxidase: 101948999. Then: Ascorbate <=> L-xylo-Hexulonolactone (R00647). Non-enzymatic. Alternatively: L-Gulono-1,4-lactone + Oxygen <=> Ascorbate + Hydrogen peroxide (R10053, EC 1.1.3.8). Catalysed by L-gulonolactone oxidase: 101948999.

[Adenine ribonucleotide biosynthesis, IMP => ADP,ATP (module M00049, complete in this genome)]
1) IMP => N6-(1,2-Dicarboxyethyl)-AMP. GTP + IMP + L-Aspartate <=> GDP + Orthophosphate + N6-(1,2-Dicarboxyethyl)-AMP (R01135, EC 6.3.4.4). Catalysed by adenylosuccinate synthase: 101943549, ADSS1 (101945062), ADSS2 (101949333).
2) N6-(1,2-Dicarboxyethyl)-AMP => AMP. N6-(1,2-Dicarboxyethyl)-AMP <=> Fumarate + AMP (R01083, EC 4.3.2.2). Catalysed by adenylosuccinate lyase: ADSL (101932360).
3) AMP => ADP. ATP + AMP <=> 2 ADP (R00127, EC 2.7.4.3). Catalysed by adenylate kinase: AK7 (101938948), AK1 (101939006), AK5 (101942396), 101942472, AK8 (101945187), AK4 (101948593), AK2 (101952865); adenylate kinase: AK6 (101939239); adenylate/nucleoside-diphosphate kinase: AK9 (101933481). Alternatively: Nucleoside triphosphate + AMP <=> NDP + ADP (R00333, EC 2.7.4.10). Catalysed by nucleoside-triphosphate--adenylate kinase: AK3 (101951335).
4) ADP => ATP. ATP + NDP <=> ADP + Nucleoside triphosphate (R00331, EC 2.7.4.6). Catalysed by nucleoside-diphosphate kinase: NME7 (101938019), NME6 (101940607), NME3 (101944293), 101950541, NME1 (101950819), NME4 (101951702); adenylate/nucleoside-diphosphate kinase: AK9.

[Pyrimidine ribonucleotide biosynthesis, UMP => UDP/UTP,CDP/CTP (module M00052, complete in this genome)]
1) UMP <=> UDP. ATP + UMP <=> ADP + UDP (R00158, EC 2.7.4.14). Catalysed by UMP-CMP kinase: CMPK1 (101953283); UMP-CMP kinase 2, mitochondrial: CMPK2 (101944522).
2) UDP <=> UTP. ATP + UDP <=> ADP + UTP (R00156, EC 2.7.4.6). Catalysed by nucleoside-diphosphate kinase: NME7, NME6, NME3, 101950541, NME1, NME4; adenylate/nucleoside-diphosphate kinase: AK9.
3) UTP => CTP. ATP + UTP + Ammonia <=> ADP + Orthophosphate + CTP (R00571, EC 6.3.4.2). Catalysed by CTP synthase: CTPS1 (101937328), CTPS2 (101940986). Alternatively: ATP + UTP + L-Glutamine + H2O <=> ADP + Orthophosphate + CTP + L-Glutamate (R00573, EC 6.3.4.2). Catalysed by CTP synthase: CTPS1, CTPS2.
4) CTP <=> CDP. ATP + CDP <=> ADP + CTP (R00570, EC 2.7.4.6). Catalysed by nucleoside-diphosphate kinase: NME7, NME6, NME3, 101950541, NME1, NME4; adenylate/nucleoside-diphosphate kinase: AK9.

[C1-unit interconversion, eukaryotes (module M00141, complete in this genome)]
1) Tetrahydrofolate => 5,10-Methylenetetrahydrofolate. 5,10-Methylenetetrahydrofolate + Glycine + H2O <=> Tetrahydrofolate + L-Serine (R00945, EC 2.1.2.1). Catalysed by glycine hydroxymethyltransferase: SHMT2 (101945416), SHMT1 (101948180).
2) 5,10-Methylenetetrahydrofolate <=> 5,10-Methenyltetrahydrofolate. 5,10-Methylenetetrahydrofolate + NADP+ <=> 5,10-Methenyltetrahydrofolate + NADPH (R01220, EC 1.5.1.5). Catalysed by methylenetetrahydrofolate dehydrogenase (NADP+) / methenyltetrahydrofolate cyclohydrolase / formyltetrahydrofolate synthetase: MTHFD1 (101941983). Alternatively: 5,10-Methylenetetrahydrofolate + NAD+ <=> 5,10-Methenyltetrahydrofolate + NADH (R01218, EC 1.5.1.15). Catalysed by methylenetetrahydrofolate dehydrogenase(NAD+) / 5,10-methenyltetrahydrofolate cyclohydrolase: MTHFD2 (101931359), MTHFD2L (101935770).
3) 5,10-Methenyltetrahydrofolate <=> 10-Formyltetrahydrofolate. 5,10-Methenyltetrahydrofolate + H2O <=> 10-Formyltetrahydrofolate + H+ (R01655, EC 3.5.4.9). Catalysed by methylenetetrahydrofolate dehydrogenase (NADP+) / methenyltetrahydrofolate cyclohydrolase / formyltetrahydrofolate synthetase: MTHFD1; methylenetetrahydrofolate dehydrogenase(NAD+) / 5,10-methenyltetrahydrofolate cyclohydrolase: MTHFD2, MTHFD2L.
4) 10-Formyltetrahydrofolate => Tetrahydrofolate. Tetrahydrofolate + Formate + ATP <=> ADP + Orthophosphate + 10-Formyltetrahydrofolate (R00943, EC 6.3.4.3). Catalysed by methylenetetrahydrofolate dehydrogenase (NADP+) / methenyltetrahydrofolate cyclohydrolase / formyltetrahydrofolate synthetase: MTHFD1; monofunctional C1-tetrahydrofolate synthase, mitochondrial: MTHFD1L (101936119).

[Coenzyme A biosynthesis, pantothenate => CoA (module M00120, complete in this genome)]
1) Pantothenate => D-4'-Phosphopantothenate. ATP + Pantothenate <=> ADP + D-4'-Phosphopantothenate (R03018, EC 2.7.1.33). Catalysed by type II pantothenate kinase: PANK3 (101935653), PANK1 (101940196), PANK2 (101940631).
2) D-4'-Phosphopantothenate => (R)-4'-Phosphopantothenoyl-L-cysteine. ATP + D-4'-Phosphopantothenate + L-Cysteine <=> AMP + Diphosphate + (R)-4'-Phosphopantothenoyl-L-cysteine (R04230, EC 6.3.2.51). Catalysed by phosphopantothenate---cysteine ligase (ATP): PPCS (101937310).
3) (R)-4'-Phosphopantothenoyl-L-cysteine => Pantetheine 4'-phosphate. (R)-4'-Phosphopantothenoyl-L-cysteine <=> Pantetheine 4'-phosphate + CO2 (R03269, EC 4.1.1.36). Catalysed by phosphopantothenoylcysteine decarboxylase: PPCDC (101941813).
4) Pantetheine 4'-phosphate => Dephospho-CoA. ATP + Pantetheine 4'-phosphate <=> Diphosphate + Dephospho-CoA (R03035, EC 2.7.7.3). Catalysed by phosphopantetheine adenylyltransferase / dephospho-CoA kinase: COASY (101934771).
5) Dephospho-CoA => CoA. ATP + Dephospho-CoA <=> ADP + CoA (R00130, EC 2.7.1.24). Catalysed by phosphopantetheine adenylyltransferase / dephospho-CoA kinase: COASY.

[Molybdenum cofactor biosynthesis, GTP => molybdenum cofactor (module M00880, complete in this genome)]
1) GTP => (8S)-3',8-Cyclo-7,8-dihydroguanosine 5'-triphosphate. GTP + S-Adenosyl-L-methionine + Reduced acceptor <=> (8S)-3',8-Cyclo-7,8-dihydroguanosine 5'-triphosphate + 5'-Deoxyadenosine + L-Methionine + Acceptor (R09394, EC 4.1.99.22). Catalysed by GTP 3',8-cyclase / cyclic pyranopterin monophosphate synthase: MOCS1 (101942006).
2) (8S)-3',8-Cyclo-7,8-dihydroguanosine 5'-triphosphate => Precursor Z. (8S)-3',8-Cyclo-7,8-dihydroguanosine 5'-triphosphate + H2O <=> Precursor Z + Diphosphate (R11372, EC 4.6.1.17). Catalysed by GTP 3',8-cyclase / cyclic pyranopterin monophosphate synthase: MOCS1.
3) Precursor Z => Molybdopterin. Precursor Z + 2 Thiocarboxy-[sulfur-carrier protein] <=> Molybdopterin + 2 Sulfur-carrier protein (R09395, EC 2.8.1.12). Catalysed by molybdopterin synthase catalytic subunit: 101947444.
4) Molybdopterin => Adenylated molybdopterin. ATP + Molybdopterin <=> Diphosphate + Adenylated molybdopterin (R09726, EC 2.7.7.75). Catalysed by gephyrin: GPHN (101952707).
5) Adenylated molybdopterin => Molybdoenzyme molybdenum cofactor. Adenylated molybdopterin + Molybdate <=> Molybdoenzyme molybdenum cofactor + AMP + H2O (R09735, EC 2.10.1.1). Catalysed by gephyrin: GPHN.

[Glutathione biosynthesis, glutamate => glutathione (module M00118, complete in this genome)]
1) L-Glutamate => gamma-L-Glutamyl-L-cysteine. ATP + L-Glutamate + L-Cysteine <=> ADP + Orthophosphate + gamma-L-Glutamyl-L-cysteine (R00894, EC 6.3.2.2). Catalysed by glutamate---cysteine ligase catalytic subunit: GCLC (101935836); glutamate---cysteine ligase regulatory subunit: GCLM (101945231).
2) gamma-L-Glutamyl-L-cysteine => Glutathione. ATP + gamma-L-Glutamyl-L-cysteine + Glycine <=> ADP + Orthophosphate + Glutathione (R00497, EC 6.3.2.3). Catalysed by glutathione synthase: GSS (101933704).

[De novo pyrimidine biosynthesis, glutamine (+ PRPP) => UMP (module M00051, partly present)]
1) L-Glutamine => Carbamoyl phosphate. 2 ATP + L-Glutamine + HCO3- + H2O <=> 2 ADP + Orthophosphate + L-Glutamate + Carbamoyl phosphate (R00575, EC 6.3.5.5). Catalysed by carbamoyl-phosphate synthase / aspartate carbamoyltransferase / dihydroorotase: CAD (101931696).
2) Carbamoyl phosphate => N-Carbamoyl-L-aspartate. Carbamoyl phosphate + L-Aspartate <=> Orthophosphate + N-Carbamoyl-L-aspartate (R01397, EC 2.1.3.2). Catalysed by carbamoyl-phosphate synthase / aspartate carbamoyltransferase / dihydroorotase: CAD.
3) N-Carbamoyl-L-aspartate => (S)-Dihydroorotate. (S)-Dihydroorotate + H2O <=> N-Carbamoyl-L-aspartate (R01993, EC 3.5.2.3). Catalysed by carbamoyl-phosphate synthase / aspartate carbamoyltransferase / dihydroorotase: CAD.
4) (S)-Dihydroorotate => Orotate. (S)-Dihydroorotate + Quinone <=> Orotate + Hydroquinone (R01868, EC 1.3.5.2). Catalysed by dihydroorotate dehydrogenase: DHODH (101945701).
5) Orotate + 5-Phospho-alpha-D-ribose 1-diphosphate => Orotidine 5'-phosphate. Orotidine 5'-phosphate + Diphosphate <=> Orotate + 5-Phospho-alpha-D-ribose 1-diphosphate (R01870, EC 2.4.2.10). Catalysed by uridine monophosphate synthetase: UMPS (101952256).
6) Orotidine 5'-phosphate => UMP. Orotidine 5'-phosphate <=> UMP + CO2 (R00965, EC 4.1.1.23). Catalysed by uridine monophosphate synthetase: UMPS.

[Heme biosynthesis, bacteria, glutamyl-tRNA => coproporphyrin III => heme (module M00926, partly present)]
1) L-Glutamyl-tRNA(Glu) => (S)-4-Amino-5-oxopentanoate. Reaction R04109. No gene is listed for this step.
2) (S)-4-Amino-5-oxopentanoate => 5-Aminolevulinate. Reaction R02272. No gene is listed for this step.
3) 5-Aminolevulinate => Porphobilinogen. Reaction R00036 (ALAD), as in step 2 of module M00868.
4) Porphobilinogen => Hydroxymethylbilane. Reaction R00084 (VPS11), as in step 3 of module M00868.
5) Hydroxymethylbilane => Uroporphyrinogen III. Reaction R03165 (UROS), as in step 4 of module M00868.
6) Uroporphyrinogen III => Coproporphyrinogen III. Reaction R03197 (UROD), as in step 5 of module M00868.
7) Coproporphyrinogen III => Coproporphyrin III. Coproporphyrinogen III + 3 Oxygen <=> Coproporphyrin III + 3 Hydrogen peroxide (R04178, EC 1.3.3.15). Catalysed by protoporphyrinogen/coproporphyrinogen III oxidase: PPOX.
8) Coproporphyrin III => Fe-coproporphyrin III. Fe-coproporphyrin III + 2 H+ <=> Coproporphyrin III + Fe2+ (R11329, EC 4.99.1.9). Catalysed by protoporphyrin/coproporphyrin ferrochelatase: FECH.
9) Fe-coproporphyrin III => Heme. Reaction R11522. No gene is listed for this step.

[NAD biosynthesis, aspartate => quinolinate => NAD (module M00115, partly present)]
1) L-Aspartate => Iminoaspartate. L-Aspartate + NAD+ <=> Iminoaspartate + NADH + H+ (R07410, EC 1.4.1.21). Catalysed by aspartate dehydrogenase: ASPDH (101932416). Alternatively: L-Aspartate + NADP+ <=> Iminoaspartate + NADPH + H+ (R07407, EC 1.4.1.21). Catalysed by aspartate dehydrogenase: ASPDH.
2) Iminoaspartate => Quinolinate. Reaction R04292. No gene is listed for this step.
3) Quinolinate => Nicotinate D-ribonucleotide. Reaction R03348 (QPRT), as in step 7 of module M00912.
4) Nicotinate D-ribonucleotide => Deamino-NAD+. Reaction R03005 (NMNAT1, NMNAT2, NMNAT3), as in step 8 of module M00912.
5) Deamino-NAD+ => NAD+. Reaction R00257 (NADSYN1), as in step 9 of module M00912.

[Lipoic acid biosynthesis, plants and bacteria, octanoyl-ACP => dihydrolipoyl-E2/H (module M00881, partly present)]
1) Octanoyl-[acp] => [Lipoyl-carrier protein E2]-N6-octanoyl-L-lysine. Octanoyl-[acp] + Lipoyl-carrier protein E2 <=> [Lipoyl-carrier protein E2]-N6-octanoyl-L-lysine + Acyl-carrier protein (R12427, EC 2.3.1.181). Catalysed by lipoyltransferase 1: LIPT1 (101931053).
2) [Lipoyl-carrier protein E2]-N6-octanoyl-L-lysine => Enzyme N6-(dihydrolipoyl)lysine. [Lipoyl-carrier protein E2]-N6-octanoyl-L-lysine + [Fe-S] cluster scaffold protein carrying a [4Fe-4S]2+ cluster + 2 S-Adenosyl-L-methionine + 2 Reduced [2Fe-2S] ferredoxin + 8 H+ <=> Enzyme N6-(dihydrolipoyl)lysine + [Fe-S] cluster scaffold protein + 2 Hydrogen sulfide + 4 Fe2+ + 2 L-Methionine + 2 5'-Deoxyadenosine + 2 Oxidized [2Fe-2S] ferredoxin (R12423, EC 2.8.1.8). Catalysed by lipoyl synthase: LIAS (101941437).
3) From the substrate of step 1: Octanoyl-[acp] => [Glycine cleavage system H]-N6-octanoyl-L-lysine. Reaction R12428. No gene is listed for this step.
4) [Glycine cleavage system H]-N6-octanoyl-L-lysine => Dihydrolipoylprotein. [Glycine cleavage system H]-N6-octanoyl-L-lysine + [Fe-S] cluster scaffold protein carrying a [4Fe-4S]2+ cluster + 2 S-Adenosyl-L-methionine + 2 Reduced [2Fe-2S] ferredoxin + 8 H+ <=> Dihydrolipoylprotein + [Fe-S] cluster scaffold protein + 2 Hydrogen sulfide + 4 Fe2+ + 2 L-Methionine + 2 5'-Deoxyadenosine + 2 Oxidized [2Fe-2S] ferredoxin (R12424, EC 2.8.1.8). Catalysed by lipoyl synthase: LIAS.

[Further reactions]
* L-Glutamate => L-Glutamyl-tRNA(Glu). tRNA(Glu) + L-Glutamate + ATP <=> L-Glutamyl-tRNA(Glu) + Diphosphate + AMP (R05578, EC 6.1.1.17). Catalysed by glutamyl-tRNA synthetase: EARS2 (101948108); bifunctional glutamyl/prolyl-tRNA synthetase: EPRS1 (101945149).
* Malonyl-[acp] methyl ester => 3-Ketoglutaryl-[acp] methyl ester. Malonyl-[acp] methyl ester + Malonyl-[acyl-carrier protein] <=> 3-Ketoglutaryl-[acp] methyl ester + CO2 + Acyl-carrier protein (R10115, EC 2.3.1.179). Catalysed by 3-oxoacyl-[acyl-carrier-protein] synthase II: OXSM (101953807).
* Glutaryl-[acp] methyl ester => 3-Ketopimeloyl-[acp] methyl ester. Glutaryl-[acp] methyl ester + Malonyl-[acyl-carrier protein] <=> 3-Ketopimeloyl-[acp] methyl ester + CO2 + Acyl-carrier protein (R10119, EC 2.3.1.179). Catalysed by 3-oxoacyl-[acyl-carrier-protein] synthase II: OXSM.
* Riboflavin => FMN. ATP + Riboflavin <=> ADP + FMN (R00549, EC 2.7.1.26). Catalysed by riboflavin kinase: RFK (101952502).
* FMN => FAD. ATP + FMN <=> Diphosphate + FAD (R00161, EC 2.7.7.2). Catalysed by FAD synthetase: FLAD1 (101952263).
* 5-Methoxy-2-methyl-3-(all-trans-polyprenyl)benzene-1,4-diol => 3-Demethylubiquinol. 5-Methoxy-2-methyl-3-(all-trans-polyprenyl)benzene-1,4-diol + Reduced acceptor + Oxygen <=> 3-Demethylubiquinol + Acceptor + H2O (R12067, EC 1.14.99.60). Catalysed by 3-demethoxyubiquinol 3-hydroxylase: COQ7.
* Cob(II)yrinate a,c diamide => Adenosyl cobyrinate a,c diamide. 2 ATP + 2 Cob(II)yrinate a,c diamide + [Reduced NADPH---hemoprotein reductase] <=> 2 Triphosphate + 2 Adenosyl cobyrinate a,c diamide + [Oxidized NADPH---hemoprotein reductase] (R12184, EC 2.5.1.17). Catalysed by cob(I)alamin adenosyltransferase: MMAB (101938924).
* D-Fructose 6-phosphate => D-Mannose 6-phosphate. D-Mannose 6-phosphate <=> D-Fructose 6-phosphate (R00772, EC 5.3.1.8). Catalysed by mannose-6-phosphate isomerase: MPI (101940080).
* D-Mannose 6-phosphate <=> D-Mannose 1-phosphate (R01818, EC 5.4.2.8). Catalysed by phosphomannomutase: PMM2 (101935371), PMM1 (101944216).
* D-Mannose 1-phosphate => GDP-mannose. GTP + D-Mannose 1-phosphate <=> Diphosphate + GDP-mannose (R00885, EC 2.7.7.13). Catalysed by mannose-1-phosphate guanylyltransferase: GMPPB (101934259), GMPPA (101940669), 101943830.
* Dihydropteroate => Dihydrofolate. ATP + Dihydropteroate + L-Glutamate <=> ADP + Orthophosphate + Dihydrofolate (R02237, EC 6.3.2.17). Catalysed by folylpolyglutamate synthase: FPGS (101938463).
* Dihydrofolate <=> Tetrahydrofolate. Tetrahydrofolate + NAD+ <=> Dihydrofolate + NADH + H+ (R00936, EC 1.5.1.3). Catalysed by dihydrofolate reductase: DHFR (101934757).
* Dihydrofolate <=> Tetrahydrofolate. Tetrahydrofolate + NADP+ <=> Dihydrofolate + NADPH + H+ (R00939, EC 1.5.1.3). Catalysed by dihydrofolate reductase: DHFR.
* 2-Oxo-3-hydroxy-4-phosphobutanoate <=> O-Phospho-4-hydroxy-L-threonine. O-Phospho-4-hydroxy-L-threonine + 2-Oxoglutarate <=> 2-Oxo-3-hydroxy-4-phosphobutanoate + L-Glutamate (R05085, EC 2.6.1.52). Catalysed by phosphoserine aminotransferase: PSAT1 (101948049).
* Pyridoxine phosphate => Pyridoxal phosphate. Pyridoxine phosphate + Oxygen <=> Hydrogen peroxide + Pyridoxal phosphate (R00278, EC 1.4.3.5). Catalysed by pyridoxamine 5'-phosphate oxidase: PNPO (101933445).
* Thiamin monophosphate => Thiamine. Thiamin monophosphate + H2O <=> Thiamine + Orthophosphate (R02135, EC 3.1.3.1). Catalysed by alkaline phosphatase: ALPL (101933822), 101937731, 101938013.
* Thiamine => Thiamin diphosphate. ATP + Thiamine <=> AMP + Thiamin diphosphate (R00619, EC 2.7.6.2). Catalysed by thiamine pyrophosphokinase: TPK1 (101938746).
* L-Valine <=> 3-Methyl-2-oxobutanoic acid. L-Valine + 2-Oxoglutarate <=> 3-Methyl-2-oxobutanoic acid + L-Glutamate (R01214, EC 2.6.1.42). Catalysed by branched-chain amino acid aminotransferase: BCAT1 (101931770).
* 3-Aminopropanal => beta-Alanine. 3-Aminopropanal + NAD+ + H2O <=> beta-Alanine + NADH + H+ (R00904, EC 1.2.1.3). Catalysed by aldehyde dehydrogenase (NAD+): ALDH3A2 (101940558), ALDH16A1 (101950187), ALDH2 (101952242).
* Dihydrolipoylprotein => Enzyme N6-(dihydrolipoyl)lysine. Dihydrolipoylprotein + Lipoyl-carrier protein E2 <=> Glycine cleavage system H + Enzyme N6-(dihydrolipoyl)lysine (R12432, EC 2.3.1.204). Catalysed by lipoyltransferase 1: LIPT1.
* 7,8-Dihydroneopterin 3'-triphosphate => 7,8-Dihydroneopterin. 7,8-Dihydroneopterin 3'-triphosphate + 3 H2O <=> 7,8-Dihydroneopterin + 3 Orthophosphate (R04620, EC 3.1.3.1). Catalysed by alkaline phosphatase: ALPL, 101937731, 101938013.
* Phylloquinol => Vitamin K1 epoxide. Gla protein + Vitamin K1 epoxide + H2O <=> Gla protein precursor + Phylloquinol + CO2 + Oxygen (R05144, EC 4.1.1.90). Catalysed by vitamin K-dependent gamma-carboxylase: GGCX (101940387).
* Vitamin K1 epoxide => Phylloquinone. Phylloquinone + Oxidized dithiothreitol + H2O <=> Vitamin K1 epoxide + Dithiothreitol (R03511, EC 1.17.4.4). Catalysed by vitamin-K-epoxide reductase (warfarin-sensitive): VKORC1L1 (101932287), 101952869.
* Phylloquinone => Phylloquinol. Phylloquinone + NADH + H+ <=> Phylloquinol + NAD+ (R03816, EC 1.6.5.2). Catalysed by NAD(P)H dehydrogenase (quinone): NQO1 (101947903).
* Heme => Heme O. Heme + H2O + trans,trans-Farnesyl diphosphate <=> Heme O + Diphosphate (R07411, EC 2.5.1.141). Catalysed by heme o synthase: 101943495.
* Heme O => Heme A. Heme O + H2O + 2 Acceptor <=> Heme A + 2 Reduced acceptor (R07412, EC 1.17.99.9). Catalysed by heme a synthase: COX15 (101949463).
* GTP => 7,8-Dihydroneopterin 3'-triphosphate. GTP + H2O <=> 7,8-Dihydroneopterin 3'-triphosphate + Formate (R00424, EC 3.5.4.16). Catalysed by GTP cyclohydrolase IA: GCH1 (101952499), 101953045.
* 7,8-Dihydroneopterin 3'-triphosphate => 6-Pyruvoyltetrahydropterin. 7,8-Dihydroneopterin 3'-triphosphate <=> 6-Pyruvoyltetrahydropterin + Triphosphate (R04286, EC 4.2.3.12). Catalysed by 6-pyruvoyltetrahydropterin/6-carboxytetrahydropterin synthase: PTS (101953505).
* 6-Pyruvoyltetrahydropterin => Tetrahydrobiopterin. Tetrahydrobiopterin + 2 NADP+ <=> 6-Pyruvoyltetrahydropterin + 2 NADPH + 2 H+ (R08208, EC 1.1.1.153). Catalysed by sepiapterin reductase: 101938234, 135983137.
* Menaquinol => 2,3-Epoxymenaquinone. 2,3-Epoxymenaquinone + Gla protein + H2O <=> Menaquinol + Gla protein precursor + CO2 + Oxygen (R09991, EC 4.1.1.90). Catalysed by vitamin K-dependent gamma-carboxylase: GGCX.
* 2,3-Epoxymenaquinone => Menaquinone. 2,3-Epoxymenaquinone + Dithiothreitol <=> Menaquinone + Oxidized dithiothreitol + H2O (R09992, EC 1.17.4.4). Catalysed by vitamin-K-epoxide reductase (warfarin-sensitive): VKORC1L1, 101952869.
* Menaquinone => Menaquinol. Menaquinone + H+ + NADH <=> Menaquinol + NAD+ (R02964, EC 1.6.5.2). Catalysed by NAD(P)H dehydrogenase (quinone): NQO1.
* NAD+ => NADP+. ATP + NAD+ <=> ADP + NADP+ (R00104, EC 2.7.1.23). Catalysed by NAD+ kinase: NADK2 (101935213), NADK (101953513).
* Dihydrofolate <=> Folate. Dihydrofolate + NAD+ <=> Folate + NADH + H+ (R02235, EC 1.5.1.3). Catalysed by dihydrofolate reductase: DHFR.
* Folate => Tetrahydrofolate. Tetrahydrofolate + 2 NAD+ <=> Folate + 2 NADH + 2 H+ (R00937, EC 1.5.1.3). Catalysed by dihydrofolate reductase: DHFR.
* Tetrahydrofolate <=> THF-L-glutamate. ATP + Tetrahydrofolate + L-Glutamate <=> ADP + Orthophosphate + THF-L-glutamate (R00942, EC 6.3.2.17). Catalysed by folylpolyglutamate synthase: FPGS.
* Folate => Tetrahydrofolate. Tetrahydrofolate + 2 NADP+ <=> Folate + 2 NADPH + 2 H+ (R00940, EC 1.5.1.3). Catalysed by dihydrofolate reductase: DHFR.
* Dihydrofolate <=> Folate. Dihydrofolate + NADP+ <=> Folate + NADPH + H+ (R02236, EC 1.5.1.3). Catalysed by dihydrofolate reductase: DHFR.
* Enzyme N6-(dihydrolipoyl)lysine <=> Enzyme N6-(lipoyl)lysine. Enzyme N6-(dihydrolipoyl)lysine + NAD+ <=> Enzyme N6-(lipoyl)lysine + NADH + H+ (R07618, EC 1.8.1.4). Catalysed by dihydrolipoyl dehydrogenase: DLD (101942826).
* beta-Carotene => Retinal. beta-Carotene + Oxygen <=> 2 Retinal (R00032, EC 1.13.11.63). Catalysed by beta-carotene 15,15'-dioxygenase: BCO1 (101934984).
* Pyridoxal <=> Pyridoxal phosphate. Pyridoxal phosphate + H2O <=> Pyridoxal + Orthophosphate (R00173, EC 3.1.3.74). Catalysed by pyridoxal phosphate phosphatase PHOSPHO2: PHOSPHO2 (101950761).
* Pyridoxal <=> Pyridoxal phosphate. ATP + Pyridoxal <=> ADP + Pyridoxal phosphate (R00174, EC 2.7.1.35). Catalysed by pyridoxine kinase: PDXK (101936495).
* L-Methionine => S-Adenosyl-L-methionine. Orthophosphate + Diphosphate + S-Adenosyl-L-methionine <=> ATP + L-Methionine + H2O (R00177, EC 2.5.1.6). Catalysed by S-adenosylmethionine synthetase: MAT1A (101935087), MAT2A (101940126), MAT2B (101941210), 101944417.
* Nicotinate => Nicotinate D-ribonucleotide. Nicotinate D-ribonucleotide + Diphosphate + ADP + Orthophosphate <=> Nicotinate + 5-Phospho-alpha-D-ribose 1-diphosphate + ATP + H2O + H+ (R01724, EC 6.3.4.21). Catalysed by nicotinate phosphoribosyltransferase: NAPRT (101931659).
* Cob(I)alamin => Cobamide coenzyme. ATP + Cob(I)alamin <=> Triphosphate + Cobamide coenzyme (R01492, EC 2.5.1.17). Catalysed by cob(I)alamin adenosyltransferase: MMAB.
* Pyridoxine <=> Pyridoxine phosphate. ATP + Pyridoxine <=> ADP + Pyridoxine phosphate (R01909, EC 2.7.1.35). Catalysed by pyridoxine kinase: PDXK.
* Pyridoxine <=> Pyridoxine phosphate. Pyridoxine + Orthophosphate <=> Pyridoxine phosphate + H2O (R01911, EC 3.1.3.74). Catalysed by pyridoxal phosphate phosphatase PHOSPHO2: PHOSPHO2.
* Retinol <=> Retinal. Retinol + NAD+ <=> Retinal + NADH + H+ (R02124, EC 1.1.1.105). Catalysed by 17beta-estradiol 17-dehydrogenase / all-trans-retinol dehydrogenase (NAD+) / 3alpha(17beta)-hydroxysteroid dehydrogenase (NAD+): HSD17B6 (103306704); all-trans-retinol dehydrogenase (NAD+): SDR16C5 (101934621), SDR16C5 (101952318).
* 3-(4-Hydroxyphenyl)pyruvate => Homogentisate. 3-(4-Hydroxyphenyl)pyruvate + Oxygen <=> Homogentisate + CO2 (R02521, EC 1.13.11.27). Catalysed by 4-hydroxyphenylpyruvate dioxygenase: HPD (101937926).
* L-Cysteine => [Enzyme]-S-sulfanylcysteine. [Enzyme]-cysteine + L-Cysteine <=> [Enzyme]-S-sulfanylcysteine + L-Alanine (R07460, EC 2.8.1.7). Catalysed by cysteine desulfurase: NFS1 (101947082).
* Retinol <=> Retinal. Retinol + NADP+ <=> Retinal + NADPH + H+ (R08379, EC 1.1.1.300). Catalysed by short-chain dehydrogenase/reductase 3: DHRS3 (101941293); retinol dehydrogenase 12: 101950060.
* 7,8-Dihydrobiopterin => Tetrahydrobiopterin. Tetrahydrobiopterin + NADP+ <=> 7,8-Dihydrobiopterin + NADPH + H+ (R11765, EC 1.5.1.3). Catalysed by dihydrofolate reductase: DHFR.
* THF-polyglutamate <=> THF-polyglutamate. ATP + THF-polyglutamate(n) + L-Glutamate <=> ADP + Orthophosphate + THF-polyglutamate(n+1) (R04241, EC 6.3.2.17). Catalysed by folylpolyglutamate synthase: FPGS.

[Modules complete in this genome]
* Ubiquinone biosynthesis, eukaryotes, 4-hydroxybenzoate + polyprenyl-PP => ubiquinone (M00128)
* Ascorbate biosynthesis, animals, glucose-1P => ascorbate (M00129)
* Adenine ribonucleotide biosynthesis, IMP => ADP,ATP (M00049)
* Pyrimidine ribonucleotide biosynthesis, UMP => UDP/UTP,CDP/CTP (M00052)
* C1-unit interconversion, eukaryotes (M00141)
* Glutathione biosynthesis, glutamate => glutathione (M00118)
* Coenzyme A biosynthesis, pantothenate => CoA (M00120)
* Heme biosynthesis, animals and fungi, glycine => heme (M00868)
* Tetrahydrobiopterin biosynthesis, GTP => BH4 (M00842)
* Molybdenum cofactor biosynthesis, GTP => molybdenum cofactor (M00880)
* NAD biosynthesis, tryptophan => quinolinate => NAD (M00912)
